Various types of N-glycan biosynthesis in Rhodotorula toruloides NP11
Subsystem of Rhodosporidium toruloides-GEM_v1.3.0 (SysBioChalmers/MESBcourse), a genome-scale metabolic model of Rhodotorula toruloides NP11. It holds 5 reactions and 5 genes.
The model file names no subsystems; reactions are grouped by the subsystem or pathway that their identifiers have in BiGG, VMH, KEGG or MetaCyc, so a group may be only a fragment of its pathway.

1. alpha 1,2-mannosyltransferase, EC 2.4.1.-
   0.0947188 prot_M7XNF8 [cytoplasm] + beta-D-mannosyldiacetylchitobiosyldiphosphodolichol [Golgi] + GDP-alpha-D-mannose [Golgi] -> alpha-D-mannosyl-beta-D-mannosyldiacetylchitobiosyldiphosphodolichol [Golgi] + GDP [Golgi] + H+ [Golgi]
   Genes: RHTO_03188
   KEGG R05002;R05973; MetaNetX MNXR109280
   Note: Included by getModelFromHomology

2. alpha 1,2-mannosyltransferase, EC 2.4.1.-
   1.25954 prot_M7WY37 [cytoplasm] + beta-D-mannosyldiacetylchitobiosyldiphosphodolichol [Golgi] + GDP-alpha-D-mannose [Golgi] -> alpha-D-mannosyl-beta-D-mannosyldiacetylchitobiosyldiphosphodolichol [Golgi] + GDP [Golgi] + H+ [Golgi]
   Genes: RHTO_03276
   KEGG R05002;R05973; MetaNetX MNXR109280
   Note: Included by getModelFromHomology

3. alpha 1,2-mannosyltransferase, EC 2.4.1.-
   0.624755 prot_M7WRL1 [cytoplasm] + beta-D-mannosyldiacetylchitobiosyldiphosphodolichol [Golgi] + GDP-alpha-D-mannose [Golgi] -> alpha-D-mannosyl-beta-D-mannosyldiacetylchitobiosyldiphosphodolichol [Golgi] + GDP [Golgi] + H+ [Golgi]
   Genes: RHTO_03439
   KEGG R05002;R05973; MetaNetX MNXR109280
   Note: Included by getModelFromHomology

4. alpha 1,2-mannosyltransferase, EC 2.4.1.-
   0.142392 prot_M7X8A4 [cytoplasm] + beta-D-mannosyldiacetylchitobiosyldiphosphodolichol [Golgi] + GDP-alpha-D-mannose [Golgi] -> alpha-D-mannosyl-beta-D-mannosyldiacetylchitobiosyldiphosphodolichol [Golgi] + GDP [Golgi] + H+ [Golgi]
   Genes: RHTO_03938
   KEGG R05002;R05973; MetaNetX MNXR109280
   Note: Included by getModelFromHomology

5. beta-1,4 mannosyltransferase, EC 2.4.1.142
   26.7289 prot_M7XRC2 + GDP-alpha-D-mannose + N,N'-diacetylchitobiosyldiphosphodolichol -> beta-D-mannosyldiacetylchitobiosyldiphosphodolichol + GDP  (cytoplasm)
   Genes: RHTO_08101
   Rhea 13865; KEGG R04502;R05972; MetaNetX MNXR96236;MNXR108930;MNXR124392;MNXR135333
   Note: Included by getModelFromHomology

Genes: RHTO_03188, RHTO_03276, RHTO_03439, RHTO_03938, RHTO_08101